Amino sugar and nucleotide sugar metabolism in Lactiplantibacillus plantarum WCFS1
Subsystem of LPL_RA6 (Devlin-Moyer/macaw), a genome-scale metabolic model of Lactiplantibacillus plantarum WCFS1. It holds 21 reactions and 28 genes.

1. UDP-glucuronate 4-epimerase (R01385), EC 5.1.3.6
   UDP-glucuronate <=> UDP-D-galacturonate  (system)
   Genes: lp_1200 or lp_2105

2. N-Acetylneuraminate pyruvate-lyase (N-acetyl-D-mannosamine-forming) (R01811), EC 4.1.3.3
   N-Acetylneuraminate => Pyruvate + N-Acetyl-D-mannosamine  (system)
   Genes: lp_3568

3. ATP:N-acyl-D-mannosamine 6-phosphotransferase (R02705), EC 2.7.1.60
   ATP + N-Acetyl-D-mannosamine <=> ADP + N-Acetyl-D-mannosamine 6-phosphate  (system)
   Genes: lp_2965 or lp_2595

4. N-Acetyl-D-glucosamine 6-phosphate 2-epimerase (R02087), EC 5.1.3.9
   N-Acetyl-D-glucosamine 6-phosphate <=> N-Acetyl-D-mannosamine 6-phosphate  (system)
   Genes: lp_3571

5. ATP:D-glucosamine 6-phosphotransferase (R01961), EC 2.7.1.1, 2.7.1.8
   ATP + D-Glucosamine <=> ADP + D-Glucosamine 6-phosphate  (system)
   Genes: lp_3509

6. D-glucosamine-6-phosphate aminohydrolase (ketol isomerizing); (R00765), EC 3.5.99.6
   H2O + D-Glucosamine 6-phosphate => Ammonia + D-Fructose 6-phosphate  (system)
   Genes: lp_0226

7. N-Acetyl-D-glucosamine-6-phosphate amidohydrolase (R02059), EC 3.5.1.25
   H2O + N-Acetyl-D-glucosamine 6-phosphate <=> Acetate + D-Glucosamine 6-phosphate  (system)
   Genes: lp_0562

8. D-Glucosamine 1-phosphate 1,6-phosphomutase; (R02060), EC 5.4.2.10
   alpha-D-Glucosamine 1-phosphate <=> D-Glucosamine 6-phosphate  (system)
   Genes: lp_0820

9. UDP-N-acetylmuramate:NADP+ oxidoreductase (R03191), EC 1.3.1.98
   NAD+ + UDP-N-acetylmuramate <=> NADH + H+ + UDP-N-acetyl-3-(1-carboxyvinyl)-D-glucosamine  (system)
   Genes: lp_0814

10. Phosphoenolpyruvate:UDP-N-acetyl-D-glucosamine 1-carboxyvinyl-transferase (R00660), EC 2.5.1.7
   UDP-N-acetyl-alpha-D-glucosamine + Phosphoenolpyruvate <=> Orthophosphate + UDP-N-acetyl-3-(1-carboxyvinyl)-D-glucosamine  (system)
   Genes: lp_2361 or lp_0510

11. UDP-N-acetylmuramate:NADP+ oxidoreductase (R03192), EC 1.3.1.98
   NADP+ + UDP-N-acetylmuramate <=> NADPH + H+ + UDP-N-acetyl-3-(1-carboxyvinyl)-D-glucosamine  (system)
   Genes: lp_0814

12. protein-N(pi)-phosphohistidine:N-acetyl-D-glucosamine 6-phosphotransferase (R05199), EC 2.7.1.193
   N-Acetyl-D-glucosamine + Protein N(pi)-phospho-L-histidine => N-Acetyl-D-glucosamine 6-phosphate + Protein histidine  (system)
   Genes: lp_2531 or lp_2969

13. (R)-lactate hydro-lyase (adding N-acetyl-D-glucosamine 6-phosphate; N-acetylmuramate 6-phosphate-forming) (R08555), EC 4.2.1.126
   (R)-Lactate + N-Acetyl-D-glucosamine 6-phosphate <=> H2O + N-Acetylmuramic acid 6-phosphate  (system)
   Genes: lp_3508 or lp_3523

14. Acetyl-CoA:D-glucosamine-1-phosphate N-acetyltransferase (R05332), EC 2.3.1.157
   Acetyl-CoA + alpha-D-Glucosamine 1-phosphate <=> CoA + N-Acetyl-alpha-D-glucosamine 1-phosphate  (system)
   Genes: lp_0467

15. UTP:N-acetyl-alpha-D-glucosamine-1-phosphate uridylyltransferase (R00416), EC 2.7.7.23
   UTP + N-Acetyl-alpha-D-glucosamine 1-phosphate <=> Diphosphate + UDP-N-acetyl-alpha-D-glucosamine  (system)
   Genes: lp_0467

16. UDP-N-acetyl-D-glucosamine 4-epimerase (R00418), EC 5.1.3.2, 5.1.3.7
   UDP-N-acetyl-alpha-D-glucosamine <=> UDP-N-acetyl-D-galactosamine  (system)
   Genes: lp_1200 or lp_2105

17. UDP-N-acetyl-D-glucosamine 2-epimerase (R00420), EC 5.1.3.14
   UDP-N-acetyl-alpha-D-glucosamine <=> UDP-N-acetyl-D-mannosamine  (system)
   Genes: lp_1173

18. UDP-4-deoxy-4-formamido-L-arabinose:undecaprenyl-phosphate 4-deoxy-4-formamido-L-arabinosyltransferase (R07661), EC 2.4.2.53
   UDP-L-Ara4FN + di-trans,poly-cis-Undecaprenyl phosphate => UDP + Undecaprenyl phosphate alpha-L-Ara4FN  (system)
   Genes: lp_1430 or lp_2071

19. protein-N(pi)-phosphohistidine:N-acetylmuramate 6-phosphotransferase (R08559), EC 2.7.1.192
   N-Acetylmuramate + Protein N(pi)-phospho-L-histidine => Protein histidine + N-Acetylmuramic acid 6-phosphate  (system)
   Genes: lp_0884 or lp_3486 or lp_3520 or lp_3468

20. UDP-L-arabinopyranose furanomutase (R09009), EC 5.4.99.9, 5.4.99.30
   UDP-L-arabinose <=> UDP-L-arabinofuranose  (system)
   Genes: lp_1176 or lp_1219

21. GDP-4-amino-4,6-dideoxy-alpha-D-mannose:2-oxoglutarate aminotransferase (R10460), EC 2.6.1.102
   L-Glutamate + GDP-4-dehydro-6-deoxy-D-mannose => 2-Oxoglutarate + GDP-4-amino-4,6-dideoxy-alpha-D-mannose  (system)
   Genes: lp_0486

Genes: lp_0467, lp_1200, lp_2105, lp_1173, lp_2361, lp_0510, lp_0226, lp_3568, lp_3509, lp_0562, lp_0820, lp_3571, lp_2965, lp_2595, lp_0814, lp_2531, lp_2969, lp_1430, lp_2071, lp_3508, lp_3523, lp_0884, lp_3486, lp_3520, lp_3468, lp_1176, lp_1219, lp_0486